Gut microbiome atlas model msp_0627: Porphyrin and chlorophyll metabolism
Organism: Bifidobacterium breve (metagenomic species pangenome msp_0627)
17 reactions.
The model file names no subsystems; reactions are grouped by the subsystem or pathway that their identifiers have in BiGG, VMH, KEGG or MetaCyc, so a group may be only a fragment of its pathway.

reaction | equation | compartment | EC | gene rule | PMID
rxn00029: 5-Aminolevulinate hydro-lyase(adding 5-aminolevulinate and | 2 5-Aminolevulinate → 2 H2O + H+ + Porphobilinogen | cytosol | 4.2.1.24 | - | -
rxn00060: Porphobilinogen ammonia-lyase (polymerizing) | H2O + 4 Porphobilinogen → 4 NH3 + Hydroxymethylbilane | cytosol | 2.5.1.61, 4.3.1.8 | - | -
rxn02264: Hydroxymethylbilane hydro-lyase(cyclizing) | Hydroxymethylbilane ⇌ H2O + UroporphyrinogenIII | cytosol | 4.2.1.75 | - | -
rxn02288: Uroporphyrinogen-III carboxy-lyase | 4 H+ + UroporphyrinogenIII ⇌ 4 CO2 + CoproporphyrinogenIII | cytosol | 4.1.1.37 | - | -
rxn02303: Coproporphyrinogen:oxygen oxidoreductase(decarboxylating) | O2 + 2 H+ + CoproporphyrinogenIII → 2 H2O + 2 CO2 + ProtoporphyrinogenIX | cytosol | 1.3.3.3 | - | -
rxn04704: coproporphyrinogen-III:S-adenosyl-L-methionine | 2 S-Adenosyl-L-methionine + CoproporphyrinogenIII ⇌ 2 CO2 + 2 L-Methionine + ProtoporphyrinogenIX + 2 5'-Deoxyadenosine | cytosol | 1.3.99.22 | - | -
rxn00224: Protoporphyrin ferro-lyase | Protoporphyrin + Fe2+ → Heme + 2 H+ | cytosol | 4.99.1.1 | - | -
rxn01629: (S)-4-Amino-5-oxopentanoate 4,5-aminomutase | 5-Aminolevulinate ⇌ L-Glutamate1-semialdehyde | cytosol | 5.4.3.8 | - | -
rxn06591: L-glutamate-semialdehyde: NADP+ | NADPH + H+ + L-Glutamyl-tRNA-Glu ⇌ NADP + L-Glutamate1-semialdehyde + tRNA-Glu | cytosol | 1.2.1.70 | - | -
rxn06937: L-Glutamate:tRNA(Glu) ligase (AMP-forming) | ATP + L-Glutamate + H+ + tRNA-Glu → PPi + AMP + L-Glutamyl-tRNA-Glu | cytosol | 6.1.1.17, 6.1.1.24 | - | -
rxn02897: Nicotinate-nucleotide:dimethylbenzimidazole | Nicotinate ribonucleotide + Dimethylbenzimidazole ⇌ H+ + Niacin + alpha-Ribazole 5'-phosphate | cytosol | 2.4.2.21 | - | -
rxn03384: Uroporphyrinogen I carboxy-lyase | 4 H+ + UroporphyrinogenI ⇌ 4 CO2 + CoproporphyrinogenI | cytosol | 4.1.1.37 | - | -
rxn04045: sirohydrochlorin cobalt-lyase | Cobalt-precorrin 2 → 2 H+ + Co2+ + Sirohydrochlorin | cytosol | 4.99.1.3 | - | -
rxn04385: L-threonine-O-3-phosphate carboxy-lyase | H+ + L-Threonine phosphate → CO2 + (R)-1-Aminopropan-2-yl phosphate | cytosol | 4.1.1.81 | - | -
rxn06887 | 2 H2O + 2 ATP + 2 L-Glutamine + Hydrogenobyrinate ⇌ 2 ADP + 2 Phosphate + 2 L-Glutamate + 2 H+ + Hydrogenobyrinate diamide | cytosol | 6.3.5.9 | - | -
rxn06979 | 2 H2O + 2 ATP + 2 L-Glutamine + Cobyrinate ⇌ 2 ADP + 2 Phosphate + 2 L-Glutamate + 2 H+ + Cob(II)yrinate diamide | cytosol | 6.3.1.- | - | -
rxn07586 | H+ + Acetaldehyde + Cobalt-precorrin 5B → H2O + Cobalt-precorrin 5 | cytosol | 3.7.1.12 | - | -